Lipopolysaccharide biosynthesis in Kibdelosporangium phytohabitans
Subsystem of KBase model GCF_001302585.1, a genome-scale metabolic model of Kibdelosporangium phytohabitans. It holds 18 reactions and 4 genes.
The model file names no subsystems; reactions are grouped by the subsystem or pathway that their identifiers have in BiGG, VMH, KEGG or MetaCyc, so a group may be only a fragment of its pathway.

reaction | equation | compartment | EC | gene rule | PMID
(R)-3-Hydroxytetradecanoly-[acyl-carrier-protein]:UDP-N-acetyl-glucosamine 3-O-(3-hydroxytetradecanoyl)transferase | UDP-N-acetylglucosamine + H+ + HMA -> UDP-3-O-(beta-hydroxymyristoyl)-N-acetylglucosamine + ACP | cytosol | 2.3.1.129 | AOZ06_RS24240 | -
UDP-3-O-[(3R)-3-hydroxymyristoyl]-N-acetylglucosamine amidohydrolase | H2O + UDP-3-O-(beta-hydroxymyristoyl)-N-acetylglucosamine <-> Acetate + UDP-3-O-(beta-hydroxymyristoyl)-D-glucosamine | cytosol | 3.5.1.108 | AOZ06_RS24250 | -
(3R)-3-hydroxymyristoyl-[acyl-carrier protein]:UDP-3-O-[(3R)-3-hydroxymyristoyl]-alpha-D-glucosamine N-acetyltransferase | UDP-3-O-(beta-hydroxymyristoyl)-D-glucosamine + HMA -> UDP-2,3-bis(3-hydroxytetradecanoyl)glucosamine + ACP | cytosol | 2.3.1.191 | AOZ06_RS24245 | -
UDP-2,3-bis[(3R)-3-hydroxymyristoyl]-alpha-D-glucosamine 2,3-bis[(3R)-3-hydroxymyristoyl]-beta-D-glucosaminyl 1-phosphate phosphohydrolase | H2O + UDP-2,3-bis(3-hydroxytetradecanoyl)glucosamine -> 2 H+ + UMP + Lipid X | cytosol | 3.6.1.54 | - | -
UDP-2,3-bis(3-hydroxytetradecanoyl)glucosamine:2,3-bis-(3-hydroxytetradecanoyl)-alpha-D-glucosaminyl-1-phosphate 2,3-bis(3-hydroxytetradecanoyl)-glucosaminyltransferase | UDP-2,3-bis(3-hydroxytetradecanoyl)glucosamine + Lipid X -> UDP + Lipid A disaccharide | cytosol | 2.4.1.182 | - | -
ATP:2,3,2',3'-tetrakis(3-hydroxytetradecanoyl)-D-glucosaminyl-beta-D-1,6-glucosaminyl-alpha-phosphate 4-O'-phosphotransferase | ATP + Lipid A disaccharide -> ADP + H+ + Lipid IV(A) | cytosol | 2.7.1.130 | - | -
CMP-3-deoxy-D-manno-oct-2-ulosonate:lipid IVA 3-deoxy-D-manno-oct-2-ulosonate transferase | CMP-KDO + Lipid IV(A) -> CMP + H+ + KDO-lipid IV(A) | cytosol | 2.4.99.12 | - | -
CMP-3-deoxy-D-manno-oct-2-ulosonate:(KDO)-lipid IVA 3-deoxy-D-manno-oct-2-ulosonate transferase | CMP-KDO + KDO-lipid IV(A) -> CMP + H+ + kdo2-lipid iva | cytosol | 2.4.99.13 | - | -
Endotoxin Synthesis (lauroyl transferase) | kdo2-lipid iva + Dodecanoyl-ACP -> Lauroyl-KDO2-lipid IV(A) + ACP | cytosol | 2.3.1.-, 2.3.1.241 | - | -
Endotoxin Synthesis (myristoyl transferase) | Lauroyl-KDO2-lipid IV(A) + Myristoyl-ACP -> kdo2-lipid a + ACP | cytosol | 2.3.1.- | - | -
D-glycero-beta-D-manno-heptose-7-phosphate aldose-ketose-isomerase | Sedoheptulose7-phosphate -> D-Glycero-D-manno-heptose7-phosphate | cytosol | 5.3.1.28 | - | -
ATP:D-glycero-beta-D-manno-heptose 7-phosphate 1-phosphotransferase | ATP + D-Glycero-D-manno-heptose7-phosphate -> ADP + H+ + D-Glycero-D-manno-heptose1-7-bisphosphate | cytosol | 2.7.1.167 | - | -
D-glycero-beta-D-manno-heptose 1,7-bisphosphate 7-phosphohydrolase | H2O + D-Glycero-D-manno-heptose1-7-bisphosphate -> Phosphate + D-Glycero-D-manno-heptose1-phosphate | cytosol | 3.1.3.82 | AOZ06_RS29640 | -
ATP:D-glycero-beta-D-manno-heptose 1-phosphate adenylyltransferase | ATP + D-Glycero-D-manno-heptose1-phosphate -> PPi + ADP-D-glycero-D-manno-heptose | cytosol | 2.7.7.70 | - | -
ADP-D-glycero-D-manno-heptose 6-epimerase | ADP-D-glycero-D-manno-heptose -> ADP-L-glycero-D-manno-heptose | cytosol | 5.1.3.20 | - | -
phosphoenolpyruvate:D-arabinose-5-phosphate C-(1-carboxyvinyl)transferase (phosphate-hydrolysing, 2-carboxy-2-oxoethyl-forming) | H2O + Phosphoenolpyruvate + D-Arabinose5-phosphate -> Phosphate + 3-Deoxy-D-manno-octulosonate8-phosphate | cytosol | 2.5.1.55, 4.1.2.16 | - | -
3-Deoxy-D-manno-octulosonate-8-phosphate 8-phosphohydrolase | H2O + 3-Deoxy-D-manno-octulosonate8-phosphate -> Phosphate + KDO | cytosol | 3.1.3.45 | - | -
CTP:3-deoxy-D-manno-octulosonate cytidylyltransferase | CTP + KDO -> PPi + H+ + CMP-KDO | cytosol | 2.7.7.38 | - | -

Genes: AOZ06_RS29640, AOZ06_RS24245, AOZ06_RS24250, AOZ06_RS24240